One subsystem of halo_metacycmodel_50 (Halo-GEM), a genome-scale metabolic model of an organism that the file does not name: 3 reactions and 4 genes.

reaction | equation | compartment | EC | gene rule | PMID
2-amino 3-carboxymuconate 6-semialdehyde decarboxylase;2-amino-3-carboxymuconate-6-semialdehyde decarboxylase;aminocarboxymuconate-semialdehyde decarboxylase;2-amino-3-carboxymuconate 6-semialdehyde decarboxylase | 2-amino-3-carboxymuconate-6-semialdehyde + H+ → (2Z,4E)-2-amino-6-oxohexa-2,4-dienoate + CO2 | system | 4.1.1.45 | g2376 | -
2-aminomuconic 6-semialdehyde dehydrogenase;2-aminomuconate-semialdehyde dehydrogenase;2-aminomuconate semialdehyde dehydrogenase;2-aminomucoate semialdehyde dehydrogenase;2-aminomuconate 6-semialdehyde dehydrogenase | (2Z,4E)-2-amino-6-oxohexa-2,4-dienoate + NAD+ + H2O → (2Z,4E)-2-aminomuconate + NADH + H+ | system | 1.2.1.32 | g2369 | -
2-aminomuconate deaminase | (2Z,4E)-2-aminomuconate + H2O → ammonium + (3E)-2-oxohex-3-enedioate | system | 3.5.99.5 | g2374 or g2835 | -

Genes: g2376, g2374, g2835, g2369

Subsystem: 2-amino-3-carboxymuconate semialdehyde degradation to glutaryl-CoA